heme b biosynthesis V (aerobic) in an organism or community that the file does not name
Subsystem of ec042 (PaulineGHG/aucomana), a genome-scale metabolic model of an organism or community that the file does not name. It holds 3 reactions and 6 genes.

reaction | equation | compartment | EC | gene rule | PMID
PROTOHEMEFERROCHELAT-RXN: ferrochelatase | protoheme + 2 H+ <-> protoporphyrin IX + Fe2+ | cytosol | - | EC042_0513 | -
UROGENDECARBOX-RXN: uroporphyrinogen decarboxylase | uroporphyrinogen-III + 4 H+ -> coproporphyrinogen III + 4 CO2 | cytosol | - | EC042_4364 | -
RXN0-1461: coproporphyrinogen III oxidase | coproporphyrinogen III + 2 H+ + dioxygen -> protoporphyrinogen IX + 2 H2O + 2 CO2 | cytosol | - | (EC042_4240) or (EC042_2644) or (EC042_3797) or (EC042_3162) | -

Genes: EC042_0513, EC042_4240, EC042_2644, EC042_3797, EC042_3162, EC042_4364